E. coli iJR904 (bioasp/meneco-pp): Methylglyoxal Metabolism
Organism: an organism or community that the file does not name
3 reactions.
The model file names no subsystems; reactions are grouped by the subsystem or pathway that their identifiers have in BiGG, VMH, KEGG or MetaCyc, so a group may be only a fragment of its pathway.

- Dihydroxyacetone phosphate → Methylglyoxal + Phosphate in the cytosol. Methylglyoxal synthase (EC 4.2.3.3), no gene assigned.
- Reduced glutathione + Methylglyoxal → (R)-S-Lactoylglutathione in the cytosol. Lactoylglutathione lyase (EC 4.4.1.5), no gene assigned.
- H2O + (R)-S-Lactoylglutathione → Reduced glutathione + H+ + lac-D in the cytosol. Hydroxyacylglutathione hydrolase (EC 3.1.2.6), no gene assigned.